Cardiolipin Biosynthesis CL(a-13:0/i-15:0/i-24:0/i-14:0) (SMP0046535, PW047441)

Organism: Homo sapiens
Category: Disease

Reactions:
1. NADH + Dihydroxyacetone phosphate + Hydrogen Ion => NAD + Glycerol 3-phosphate; enzyme: Glycerol-3-phosphate dehydrogenase [NAD(+)], cytoplasmic (GPD1)
2. Anteisotridecanoyl-CoA + Glycerol 3-phosphate => Coenzyme A + LPA(a-13:0/0:0); enzyme: Glycerol-3-phosphate acyltransferase 1, mitochondrial (GPAM)
3. Isopentadecanoyl-CoA + LPA(a-13:0/0:0) => Coenzyme A + PA(a-13:0/i-15:0); enzyme: 1-acyl-sn-glycerol-3-phosphate acyltransferase epsilon (AGPAT5)
4. Cytidine triphosphate + PA(a-13:0/i-15:0) => CDP-DG(a-13:0/i-15:0) + Pyrophosphate; enzyme: Phosphatidate cytidylyltransferase 2 (CDS2); EC 2.7.7.41
5. CDP-DG(a-13:0/i-15:0) + Glycerol 3-phosphate => Cytidine monophosphate + PGP(a-13:0/i-15:0); enzyme: CDP-diacylglycerol--glycerol-3-phosphate 3-phosphatidyltransferase, mitochondrial (PGS1); EC 2.7.8.5
6. Water + PGP(a-13:0/i-15:0) => PG(a-13:0/i-15:0) + Phosphate; enzyme: Phosphatidylglycerophosphatase and protein-tyrosine phosphatase 1 (PTPMT1)
7. PG(a-13:0/i-15:0) + CDP-DG(i-24:0/i-14:0) => Cytidine monophosphate + CL(a-13:0/i-15:0/i-24:0/i-14:0); enzyme: Cardiolipin synthase (CRLS1)

Linked pathways:
Glycolysis via Dihydroxyacetone phosphate

Proteins:
Phosphatidate cytidylyltransferase 2 (CDS2, O95674); Cardiolipin synthase (CRLS1, Q9UJA2); CDP-diacylglycerol--glycerol-3-phosphate 3-phosphatidyltransferase, mitochondrial (PGS1, Q32NB8); Glycerol-3-phosphate acyltransferase 1, mitochondrial (GPAM, Q9HCL2); Glycerol-3-phosphate dehydrogenase [NAD(+)], cytoplasmic (GPD1, P21695); Phosphatidylglycerophosphatase and protein-tyrosine phosphatase 1 (PTPMT1, Q8WUK0); 1-acyl-sn-glycerol-3-phosphate acyltransferase epsilon (AGPAT5, Q9NUQ2)

Metabolites:
Anteisotridecanoyl-CoA; CDP-DG(a-13:0/i-15:0); CDP-DG(i-24:0/i-14:0); CL(a-13:0/i-15:0/i-24:0/i-14:0); Coenzyme A; Cytidine monophosphate; Cytidine triphosphate; Dihydroxyacetone phosphate; Glycerol 3-phosphate; Hydrogen Ion; Isopentadecanoyl-CoA; LPA(a-13:0/0:0); NAD; NADH; PA(a-13:0/i-15:0); PG(a-13:0/i-15:0); PGP(a-13:0/i-15:0); Phosphate; Pyrophosphate; Water

Summary:
Cardiolipin (CL) is an important component of the inner mitochondrial membrane where it constitutes about 20% of the total lipid composition. It is essential for the optimal function of numerous enzymes that are involved in mitochondrial energy metabolism. (Wikipedia) Cardiolipin biosynthesis occurs mainly in the mitochondria, but there also exists an alternative synthesis route for CDP-diacylglycerol that takes place in the endoplasmic reticulum. This second route may supplement this pathway. All membrane-localized enzymes are coloured dark green in the image. First, dihydroxyacetone phosphate (or glycerone phosphate) from glycolysis is used by the cytosolic enzyme glycerol-3-phosphate dehydrogenase [NAD(+)] to synthesize sn-glycerol 3-phosphate. Second, the mitochondrial outer membrane enzyme glycerol-3-phosphate acyltransferase esterifies an acyl-group to the sn-1 position of sn-glycerol 3-phosphate to form 1-acyl-sn-glycerol 3-phosphate (lysophosphatidic acid or LPA). Third, the enzyme 1-acyl-sn-glycerol-3-phosphate acyltransferase converts LPA into phosphatidic acid (PA or 1,2-diacyl-sn-glycerol 3-phosphate) by esterifying an acyl-group to the sn-2 position of the glycerol backbone. PA is then transferred to the inner mitochondrial membrane to continue cardiolipin synthesis. Fourth, magnesium-dependent phosphatidate cytidylyltransferase catalyzes the conversion of PA into CDP-diacylglycerol. Fifth, CDP-diacylglycerol--glycerol-3-phosphate 3-phosphatidyltransferase synthesizes phosphatidylglycerophosphate (PGP). Sixth, phosphatidylglycerophosphatase and protein-tyrosine phosphatase dephosphorylates PGP to form phosphatidylglycerol (PG). Last, cardiolipin synthase catalyzes the synthesis of cardiolipin by transferring a phosphatidyl group from a second CDP-diacylglycerol to PG. It requires a divalent metal cation cofactor. Newly synthesized cardiolipins undergo remodeling, a process carried out by the enzyme tafazzin. A mutated tafazzin gene disrupts this post-synthetic remodeling and causes Barth syndrome (BTHS), an X-linked human disease (PMID: 16973164). BTHS patients seem to lack acyl specificity and consequently, many potential cardiolipin species can exist (PMID: 16226238).

References:
PMID 16678169, PMID 21173190, PMID 22409430, PMID 18238778, PMID 16460752, PMID 24549054, PMID 7772607, PMID 14702039, PMID 17974005